Redox Metabolism in an organism or community that the file does not name
Subsystem of SRR9205979.asm1 (Gibbons-Lab/2021_microbiome_course_data), a genome-scale metabolic model of an organism or community that the file does not name. It holds 4 reactions and 4 genes.
The model file names no subsystems; reactions are grouped by the subsystem or pathway that their identifiers have in BiGG, VMH, KEGG or MetaCyc, so a group may be only a fragment of its pathway.

reaction | equation | compartment | EC | gene rule | PMID
CYTBD2 | 2 H+ [cytosol] + Menaquinol 8 [cytosol] + 0.5 O2 [cytosol] => H2O [cytosol] + 2 H+ [extracellular space] + Menaquinone 8 [cytosol] | several | - | k141_0_81 and k141_41_70 | -
Nitronate Monooxygenase | Ethanolamine + Reduced FMN + O2 => Acetaldehyde + FMN C17H19N4O9P + Nitrite + 6 H+ | cytosol | - | k141_10_20 | -
CMCBTFL | Carboxymycobactin T (R=8 carbon, final carbon is carboxyl group) [cytosol] + Iron (Fe3+) [extracellular space] => Iron(III) chelated carboxymycobactin T (R=8 carbon, final carbon is carboxyl group) [cytosol] | several | - | k141_54_35 | -
CMCBTFU | Iron(III) chelated carboxymycobactin T (R=8 carbon, final carbon is carboxyl group) => Carboxymycobactin T (R=8 carbon, final carbon is carboxyl group) + Iron (Fe3+) + H+ | cytosol | - | k141_54_35 | -

Genes: k141_54_35, k141_0_81, k141_41_70, k141_10_20